Glycolysis/gluconeogenesis in an organism or community that the file does not name
Subsystem of Glutamicibacter_sp_S1_bc1_testmultiplegenomes (TheMEMOLab/SalmonMicrobialGenomeAtlas_SMGA), a genome-scale metabolic model of an organism or community that the file does not name. It holds 29 reactions and 42 genes.

1. alcohol dehydrogenase (ethanol), EC 1.1.1.1, 1.1.1.71
   Ethanol + NAD+ ⇌ Acetaldehyde + H+ + NADH  (cytosol)
   Genes: Glutamicibacter_sp._S1_bc1__testmultiplegenomes.RAST.CDS.2123 or Glutamicibacter_sp._S1_bc1__testmultiplegenomes.RAST.CDS.1144 or Glutamicibacter_sp._S1_bc1__testmultiplegenomes.RAST.CDS.3132 or Glutamicibacter_sp._S1_bc1__testmultiplegenomes.RAST.CDS.1789 or Glutamicibacter_sp._S1_bc1__testmultiplegenomes.RAST.CDS.1792

2. Aldehyde Dehydrogenase (Acetaldehyde, NAD), EC 1.2.1.3, 1.2.1.5
   Acetaldehyde + H2O + NAD+ → Acetate + 2 H+ + NADH  (cytosol)
   Genes: Glutamicibacter_sp._S1_bc1__testmultiplegenomes.RAST.CDS.2584 or Glutamicibacter_sp._S1_bc1__testmultiplegenomes.RAST.CDS.1784 or Glutamicibacter_sp._S1_bc1__testmultiplegenomes.RAST.CDS.2120 or Glutamicibacter_sp._S1_bc1__testmultiplegenomes.RAST.CDS.1389 or Glutamicibacter_sp._S1_bc1__testmultiplegenomes.RAST.CDS.2721 or Glutamicibacter_sp._S1_bc1__testmultiplegenomes.RAST.CDS.2722 or Glutamicibacter_sp._S1_bc1__testmultiplegenomes.RAST.CDS.2121 or Glutamicibacter_sp._S1_bc1__testmultiplegenomes.RAST.CDS.2042 or Glutamicibacter_sp._S1_bc1__testmultiplegenomes.RAST.CDS.1034

3. Acetyl Coenzyme A Synthetase, EC 6.2.1.1
   Acetate + ATP + CoA → Acetyl-CoA + AMP + Diphosphate  (cytosol)
   Genes: Glutamicibacter_sp._S1_bc1__testmultiplegenomes.RAST.CDS.931 or Glutamicibacter_sp._S1_bc1__testmultiplegenomes.RAST.CDS.3623 or Glutamicibacter_sp._S1_bc1__testmultiplegenomes.RAST.CDS.2253 or Glutamicibacter_sp._S1_bc1__testmultiplegenomes.RAST.CDS.3263 or Glutamicibacter_sp._S1_bc1__testmultiplegenomes.RAST.CDS.3632

4. pyruvate dehydrogenase (dihydrolipoamide) reversible, EC 2.3.1.12, 2.3.1.168
   S-Acetyldihydrolipoamide + CoA ⇌ Acetyl-CoA + dihydrolipoamide  (cytosol)
   Genes: Glutamicibacter_sp._S1_bc1__testmultiplegenomes.RAST.CDS.3044 or Glutamicibacter_sp._S1_bc1__testmultiplegenomes.RAST.CDS.490

5. pyruvate dehydrogenase (dihydrolipoamide dehydrogenase)
   dihydrolipoamide + NAD+ → H+ + lipoamide + NADH  (cytosol)
   Genes: Glutamicibacter_sp._S1_bc1__testmultiplegenomes.RAST.CDS.2797 or Glutamicibacter_sp._S1_bc1__testmultiplegenomes.RAST.CDS.489 or Glutamicibacter_sp._S1_bc1__testmultiplegenomes.RAST.CDS.2279

6. aldehyde dehydrogenase D glyceraldehyde NAD
   D-Glyceraldehyde + H2O + NAD+ → D-glycerate + 2 H+ + NADH  (cytosol)
   Genes: Glutamicibacter_sp._S1_bc1__testmultiplegenomes.RAST.CDS.2722 or Glutamicibacter_sp._S1_bc1__testmultiplegenomes.RAST.CDS.2721 or Glutamicibacter_sp._S1_bc1__testmultiplegenomes.RAST.CDS.2120 or Glutamicibacter_sp._S1_bc1__testmultiplegenomes.RAST.CDS.1389 or Glutamicibacter_sp._S1_bc1__testmultiplegenomes.RAST.CDS.2584 or Glutamicibacter_sp._S1_bc1__testmultiplegenomes.RAST.CDS.1784 or Glutamicibacter_sp._S1_bc1__testmultiplegenomes.RAST.CDS.1034 or Glutamicibacter_sp._S1_bc1__testmultiplegenomes.RAST.CDS.2121 or Glutamicibacter_sp._S1_bc1__testmultiplegenomes.RAST.CDS.2042

7. Enolase, EC 4.2.1.11
   D-Glycerate 2-phosphate ⇌ H2O + Phosphoenolpyruvate  (cytosol)
   Genes: Glutamicibacter_sp._S1_bc1__testmultiplegenomes.RAST.CDS.2724

8. Pyruvate Kinase, EC 2.7.1.40
   ADP + H+ + Phosphoenolpyruvate → ATP + Pyruvate  (cytosol)
   Genes: Glutamicibacter_sp._S1_bc1__testmultiplegenomes.RAST.CDS.399

9. L-Lactate Dehydrogenase, EC 1.1.1.27
   L-lactate + NAD+ ⇌ H+ + NADH + Pyruvate  (cytosol)
   Genes: Glutamicibacter_sp._S1_bc1__testmultiplegenomes.RAST.CDS.1479

10. GTP:Pyruvate O2-Phosphotransferase
   GDP + H+ + Phosphoenolpyruvate → GTP + Pyruvate  (cytosol)
   Genes: Glutamicibacter_sp._S1_bc1__testmultiplegenomes.RAST.CDS.399

11. CTP:Pyruvate O2-Phosphotransferase
   CDP + H+ + Phosphoenolpyruvate → CTP + Pyruvate  (cytosol)
   Genes: Glutamicibacter_sp._S1_bc1__testmultiplegenomes.RAST.CDS.399

12. UTP:Pyruvate O2-Phosphotransferase
   H+ + Phosphoenolpyruvate + UDP → Pyruvate + UTP  (cytosol)
   Genes: Glutamicibacter_sp._S1_bc1__testmultiplegenomes.RAST.CDS.399

13. DATP:Pyruvate O2-Phosphotransferase, EC 2.7.1.40
   dADP + H+ + Phosphoenolpyruvate → dATP + Pyruvate  (cytosol)
   Genes: Glutamicibacter_sp._S1_bc1__testmultiplegenomes.RAST.CDS.399

14. DATP:Pyruvate O2-Phosphotransferase
   dGDP + H+ + Phosphoenolpyruvate → dGTP + Pyruvate  (cytosol)
   Genes: Glutamicibacter_sp._S1_bc1__testmultiplegenomes.RAST.CDS.399

15. fructose-1-phosphate kinase, EC 2.7.1.56
   ATP + D-Fructose 1-phosphate → ADP + D-Fructose 1,6-bisphosphate + H+  (cytosol)
   Genes: Glutamicibacter_sp._S1_bc1__testmultiplegenomes.RAST.CDS.2228

16. Fructose-Bisphosphate Aldolase, EC 4.1.2.13
   D-Fructose 1,6-bisphosphate ⇌ Dihydroxyacetone phosphate + Glyceraldehyde 3-phosphate  (cytosol)
   Genes: Glutamicibacter_sp._S1_bc1__testmultiplegenomes.RAST.CDS.2195

17. Triose-Phosphate Isomerase, EC 5.3.1.1
   Dihydroxyacetone phosphate ⇌ Glyceraldehyde 3-phosphate  (cytosol)
   Genes: Glutamicibacter_sp._S1_bc1__testmultiplegenomes.RAST.CDS.1900 or (Glutamicibacter_sp._S1_bc1__testmultiplegenomes.RAST.CDS.1503 or Glutamicibacter_sp._S1_bc1__testmultiplegenomes.RAST.CDS.352)

18. Glyceraldehyde-3-Phosphate Dehydrogenase, EC 1.2.1.12, 1.2.1.59
   Glyceraldehyde 3-phosphate + NAD+ + phosphate ⇌ 3-Phospho-D-glyceroyl phosphate + H+ + NADH  (cytosol)
   Genes: Glutamicibacter_sp._S1_bc1__testmultiplegenomes.RAST.CDS.354

19. D-Glyceraldehyde-3-phosphate:NADP+ oxidoreductase(phosphorylating)
   Glyceraldehyde 3-phosphate + NADP+ + phosphate ⇌ 3-Phospho-D-glyceroyl phosphate + H+ + NADPH  (cytosol)
   Genes: Glutamicibacter_sp._S1_bc1__testmultiplegenomes.RAST.CDS.3709

20. Phosphoglycerate Kinase, EC 2.7.2.3
   3-Phospho-D-glycerate + ATP ⇌ 3-Phospho-D-glyceroyl phosphate + ADP  (cytosol)
   Genes: Glutamicibacter_sp._S1_bc1__testmultiplegenomes.RAST.CDS.353

21. Fructose-Bisphosphatase, EC 3.1.3.11
   D-Fructose 1,6-bisphosphate + H2O → D-Fructose 6-phosphate + phosphate  (cytosol)
   Genes: Glutamicibacter_sp._S1_bc1__testmultiplegenomes.RAST.CDS.2749

22. beta-D-Glucose 6-phosphate ketol-isomerase, EC 5.3.1.9
   beta-D-glucose 6-phosphate ⇌ D-Fructose 6-phosphate  (cytosol)
   Genes: Glutamicibacter_sp._S1_bc1__testmultiplegenomes.RAST.CDS.343

23. Phosphofructokinase, EC 2.7.1.11
   ATP + D-Fructose 6-phosphate → ADP + D-Fructose 1,6-bisphosphate + H+  (cytosol)
   Genes: Glutamicibacter_sp._S1_bc1__testmultiplegenomes.RAST.CDS.807

24. Glucose-6-Phosphate Isomerase, EC 5.3.1.9
   D-Glucose 6-phosphate ⇌ D-Fructose 6-phosphate  (cytosol)
   Genes: Glutamicibacter_sp._S1_bc1__testmultiplegenomes.RAST.CDS.343

25. Hexokinase (D-Glucose:ATP), EC 2.7.1.1, 2.7.1.2
   ATP + D-glucose → ADP + D-Glucose 6-phosphate + H+  (cytosol)
   Genes: Glutamicibacter_sp._S1_bc1__testmultiplegenomes.RAST.CDS.1914

26. Phosphoglucomutase, EC 5.4.2.2, 5.4.2.5, 5.4.2.8
   D-Glucose 1-phosphate ⇌ D-Glucose 6-phosphate  (cytosol)
   Genes: Glutamicibacter_sp._S1_bc1__testmultiplegenomes.RAST.CDS.2044

27. Phosphoenolpyruvate Carboxykinase (GTP)
   GTP + Oxaloacetate → CO2 + GDP + Phosphoenolpyruvate  (cytosol)
   Genes: Glutamicibacter_sp._S1_bc1__testmultiplegenomes.RAST.CDS.2486

28. Phosphofructokinase, EC 2.7.1.11, 2.7.1.144, 2.7.1.56
   ATP + D-Tagatose 6-phosphate → ADP + H+ + D-Tagatose 1,6-biphosphate  (cytosol)
   Genes: Glutamicibacter_sp._S1_bc1__testmultiplegenomes.RAST.CDS.807

29. Phosphoglycerate Mutase, EC 5.4.2.1, 5.4.2.11, 5.4.2.12
   D-Glycerate 2-phosphate ⇌ 3-Phospho-D-glycerate  (cytosol)
   Genes: Glutamicibacter_sp._S1_bc1__testmultiplegenomes.RAST.CDS.2513